Lreu_LR4 (Lactobacillus_reuteri_MM41A_GEM): Methionine Metabolism
Organism: Limosilactobacillus reuteri
16 reactions and 20 genes.
The model file names no subsystems; reactions are grouped by the subsystem or pathway that their identifiers have in BiGG, VMH, KEGG or MetaCyc, so a group may be only a fragment of its pathway.

1. Methionine transaminase (ARAT), EC 2.6.1.5, 2.6.1.57
   4-Methylthio-2-oxobutanoate + L-Glutamate <=> 2-Oxoglutarate + H+ + L-Methionine  (cytosol)
   Genes: DKZ21_09245

2. Methionine adenosyltransferase (METAT), EC 2.5.1.6
   ATP + H2O + L-Methionine => S-Adenosyl-L-methionine + Phosphate + Diphosphate  (cytosol)
   Genes: DKZ21_08355

3. Homocysteine S-methyltransferase (HCYSMT), EC 2.1.1.-, 2.1.1.10
   S-Adenosyl-L-methionine + L-Homocysteine => S-Adenosyl-L-homocysteine + H+ + L-Methionine  (cytosol)
   Genes: DKZ21_02715

4. S-adenosylhomocysteine nucleosidase (AHCYSNS), EC 3.2.2.9
   S-Adenosyl-L-homocysteine + H2O => Adenine + S-Ribosyl-L-homocysteine  (cytosol)
   Genes: DKZ21_02800

5. S-ribosylhomocysteine cleavage enzyme (RHCCE), EC 4.4.1.21
   S-Ribosyl-L-homocysteine => 4,5-dihydroxy-2,3-pentanedione + L-Homocysteine  (cytosol)
   Genes: DKZ21_09105

6. O-Acetyl-L-homoserine acetate-lyase (adding methanethiol) (AHSERL2), EC 2.5.1.49
   O Acetyl L homoserine + Hydrogen sulfide <=> Acetate + H+ + L-Homocysteine  (cytosol)
   Genes: DKZ21_08540

7. Cystathionine beta synthase (CYSTS), EC 4.2.1.22
   L-Homocysteine + L-Serine => L-Cystathionine + H2O  (cytosol)
   Genes: DKZ21_06300

8. Cystathionine g lyase (CYSTGL), EC 4.4.1.1
   L-Cystathionine + H2O => 2-Oxobutanoate + L-Cysteine + Ammonium  (cytosol)
   Genes: lp_3517_missing or DKZ21_04625

9. O-succinylhomoserine lyase (L-cysteine) (SHSL1), EC 2.5.1.48
   L-Cysteine + O-Succinyl-L-homoserine => L-Cystathionine + H+ + Succinate  (cytosol)
   Genes: DKZ21_04625

10. Cystathionine b-lyase (CYSTL), EC 4.4.1.8
   L-Cystathionine + H2O => L-Homocysteine + Ammonium + Pyruvate  (cytosol)
   Genes: (DKZ21_04625 or (b3008_missing or DKZ21_09530)) or (DKZ21_04625 or lp_3517_missing)

11. 5-methyltetrahydropteroyltriglutamate-homocysteine S-methyltransferase (MHPGLUT), EC 2.1.1.14
   L-Homocysteine + 5-Methyltetrahydropteroyltri-L-glutamate => Tetrahydropteroyltri-L-glutamate + L-Methionine  (cytosol)
   Genes: DKZ21_07210 or DKZ21_10755

12. Methionine g lyase (METGL), EC 4.4.1.11
   H2O + L-Methionine => 2-Oxobutanoate + Methanethiol + Ammonium  (cytosol)
   Genes: DKZ21_04625

13. Homoserine O trans acetylase (HSERTA), EC 2.3.1.31
   Acetyl-CoA + L-Homoserine <=> O Acetyl L homoserine + CoA  (cytosol)
   Genes: DKZ21_02460

14. Homoserine O-succinyltransferase (HSST), EC 2.3.1.46
   L-Homoserine + Succinyl-CoA => CoA + O-Succinyl-L-homoserine  (cytosol)
   Genes: DKZ21_02460

15. L-methionine-S-oxide reductase (METSOXR1), EC 1.8.4.11, 1.8.4.13, 1.8.4.14
   L-Methionine Sulfoxide + Reduced thioredoxin => H2O + L-Methionine + Oxidized thioredoxin  (cytosol)
   Genes: (b3551_missing and b2582_missing) or (b2582_missing and DKZ21_01055) or (b3781_missing and DKZ21_01055) or (b3551_missing and b3781_missing)

16. L-methionine-R-sulfoxide reductase (METSOXR2), EC 1.8.4.11, 1.8.4.13, 1.8.4.14
   L-methionine-R-sulfoxide + Reduced thioredoxin => H2O + L-Methionine + Oxidized thioredoxin  (cytosol)
   Genes: (b1832_missing and b3781_missing) or (b2582_missing and DKZ21_05970) or (b3781_missing and DKZ21_05970) or (b1832_missing and b2582_missing)

Genes: DKZ21_02800, DKZ21_08540, DKZ21_09245, lp_3517_missing, DKZ21_04625, b3008_missing, DKZ21_09530, DKZ21_06300, DKZ21_02715, DKZ21_02460, DKZ21_08355, b3551_missing, b2582_missing, DKZ21_01055, b3781_missing, b1832_missing, DKZ21_05970, DKZ21_07210, DKZ21_10755, DKZ21_09105